One subsystem of KBase model GCF_000144695.1, a genome-scale metabolic model of Acetohalobium arabaticum DSM 5501: 4 reactions and 3 genes.
The model file names no subsystems; reactions are grouped by the subsystem or pathway that their identifiers have in BiGG, VMH, KEGG or MetaCyc, so a group may be only a fragment of its pathway.

1. L-Isoleucine:2-oxoglutarate aminotransferase, EC 2.6.1.42
   2-Oxoglutarate + L-Isoleucine <=> L-Glutamate + 3MOP  (cytosol)
   Genes: acear_RS11720 and acear_RS05610
   KEGG R02199

2. L-Valine:2-oxoglutarate aminotransferase, EC 2.6.1.42, 2.6.1.6
   2-Oxoglutarate + L-Valine <=> L-Glutamate + 3-Methyl-2-oxobutanoate  (cytosol)
   Genes: acear_RS11720 and acear_RS05610
   KEGG R01214

3. L-Leucine:2-oxoglutarate aminotransferase, EC 2.6.1.42, 2.6.1.6, 2.6.1.67
   2-Oxoglutarate + L-Leucine <=> L-Glutamate + 4MOP  (cytosol)
   Genes: acear_RS11720 and acear_RS05610
   KEGG R01090

4. acetyl-CoA:propanoyl-CoA 2-C-acetyltransferase, EC 2.3.1.16, 2.3.1.9
   Acetyl-CoA + Propionyl-CoA <=> CoA + 2-Methylacetoacetyl-CoA  (cytosol)
   Genes: acear_RS09435
   KEGG R00927

Genes: acear_RS11720, acear_RS05610, acear_RS09435

Subsystem: Valine, leucine and isoleucine degradation